One subsystem of I49 (AGStecher/OMM12-Resource), a genome-scale metabolic model of Limosilactobacillus reuteri: 3 reactions and 3 genes.

1. ATP:D-ribose 5-phosphotransferase, EC 2.7.1.15
   ATP + D-Ribose → H+ + ADP + ribose-5-phosphate  (cytosol)
   Genes: QQR14415_1 or QQR15199_1

2. Deoxyribokinase, EC 2.7.1.15
   ATP + Thyminose → H+ + ADP + deoxyribose-5-phosphate  (cytosol)
   Genes: QQR14415_1 or QQR15199_1

3. D-ribose pyranase, EC 5.4.99.62
   Ribose ⇌ beta-D-Ribofuranose  (cytosol)
   Genes: QQR15198_1

Genes: QQR14415_1, QQR15199_1, QQR15198_1

Subsystem: ribose phosphorylation